MAG9 (Sahak212/metabolic_models): C4 photosynthetic carbon assimilation cycle, NAD-ME type
Organism: an organism or community that the file does not name
9 reactions and 5 genes.

1. (S)-malate:NAD+ oxidoreductase (decarboxylating) (rxn00159_c0), EC 1.1.1.38
   NAD + L-Malate -> CO2 + Pyruvate + NADH  (cytosol)
   Genes: contig_147_pilon_pilon_64940_66154
   KEGG R00214; MetaNetX MNXR101446

2. L-Aspartate:2-oxoglutarate aminotransferase (rxn00260_c0), EC 2.6.1.1
   2-Oxoglutarate + L-Aspartate <-> L-Glutamate + Oxaloacetate  (cytosol)
   Genes: contig_201_pilon_pilon_842858_841803
   KEGG R00355; MetaNetX MNXR96079

3. L-Phenylalanine:2-oxoglutarate aminotransferase (rxn00493_c0), EC 2.6.1.57
   2-Oxoglutarate + L-Phenylalanine <-> L-Glutamate + Phenylpyruvate  (cytosol)
   Genes: contig_201_pilon_pilon_538104_539264 or contig_201_pilon_pilon_842858_841803
   MetaNetX MNXR102631

4. L-Tyrosine:2-oxoglutarate aminotransferase (rxn00527_c0), EC 2.6.1.57
   2-Oxoglutarate + L-Tyrosine <-> L-Glutamate + p-hydroxyphenylpyruvate  (cytosol)
   Genes: contig_201_pilon_pilon_538104_539264 or contig_201_pilon_pilon_842858_841803
   KEGG R00734; MetaNetX MNXR105000

5. L-Cysteine:2-oxoglutarate aminotransferase (rxn00647_c0), EC 2.6.1.1
   2-Oxoglutarate + L-Cysteine <-> L-Glutamate + Mercaptopyruvate  (cytosol)
   Genes: contig_201_pilon_pilon_842858_841803 or contig_64_pilon_pilon_422896_421739
   KEGG R00895, R00896; MetaNetX MNXR96990

6. L-Cysteate:2-oxoglutarate aminotransferase (rxn01757_c0), EC 2.6.1.1
   2-Oxoglutarate + L-Cysteate <-> L-Glutamate + 3-Sulfopyruvate  (cytosol)
   Genes: contig_201_pilon_pilon_842858_841803
   KEGG R02433; MetaNetX MNXR95161

7. 3-Sulfino-L-alanine:2-oxoglutarate aminotransferase (rxn01906_c0), EC 2.6.1.1
   2-Oxoglutarate + 3-Sulfinoalanine <-> L-Glutamate + 3-Sulfinopyruvate  (cytosol)
   Genes: contig_201_pilon_pilon_842858_841803
   KEGG R02619; MetaNetX MNXR107620

8. L-erythro-4-Hydroxyglutamate:2-oxoglutarate aminotransferase (rxn15507_c0), EC 2.6.1.1
   2-Oxoglutarate + (2S,4R)-2-amino-4-hydroxypentanedioate <-> L-Glutamate + (2R)-2-hydroxy-4-oxopentanedioate  (cytosol)
   Genes: contig_201_pilon_pilon_842858_841803

9. oxaloacetate carboxy-lyase (pyruvate-forming) (rxn00162_c0), EC 4.1.1.112, 4.1.1.3, 7.2.4.2
   H+ + Oxaloacetate -> CO2 + Pyruvate  (cytosol)
   Genes: contig_147_pilon_pilon_64940_66154 and contig_201_pilon_pilon_965666_964353
   KEGG R00217; MetaNetX MNXR102097

Genes: contig_147_pilon_pilon_64940_66154, contig_201_pilon_pilon_965666_964353, contig_201_pilon_pilon_842858_841803, contig_201_pilon_pilon_538104_539264, contig_64_pilon_pilon_422896_421739